# Cardiolipin Biosynthesis CL(a-13:0/i-21:0/i-13:0/a-15:0)[rac] (SMP0529183)

Organism: Mus musculus
Category: Metabolite Pathway / Metabolic

## Summary
Cardiolipin (CL) is an important component of the inner mitochondrial membrane where it constitutes about 20% of the total lipid composition. It is essential for the optimal function of numerous enzymes that are involved in mitochondrial energy metabolism (Wikipedia). Cardiolipin biosynthesis occurs mainly in the mitochondria, but there also exists an alternative synthesis route for CDP-diacylglycerol that takes place in the endoplasmic reticulum. This second route may supplement this pathway. All membrane-localized enzymes are coloured dark green in the image. First, dihydroxyacetone phosphate (or glycerone phosphate) from glycolysis is used by the cytosolic enzyme glycerol-3-phosphate dehydrogenase [NAD(+)] to synthesize sn-glycerol 3-phosphate. Second, the mitochondrial outer membrane enzyme glycerol-3-phosphate acyltransferase esterifies an acyl-group to the sn-1 position of sn-glycerol 3-phosphate to form 1-acyl-sn-glycerol 3-phosphate (lysophosphatidic acid or LPA). Third, the enzyme 1-acyl-sn-glycerol-3-phosphate acyltransferase converts LPA into phosphatidic acid (PA or 1,2-diacyl-sn-glycerol 3-phosphate) by esterifying an acyl-group to the sn-2 position of the glycerol backbone. PA is then transferred to the inner mitochondrial membrane to continue cardiolipin synthesis. Fourth, magnesium-dependent phosphatidate cytidylyltransferase catalyzes the conversion of PA into CDP-diacylglycerol. Fifth, CDP-diacylglycerol--glycerol-3-phosphate 3-phosphatidyltransferase synthesizes phosphatidylglycerophosphate (PGP). Sixth, phosphatidylglycerophosphatase and protein-tyrosine phosphatase dephosphorylates PGP to form phosphatidylglycerol (PG). Last, cardiolipin synthase catalyzes the synthesis of cardiolipin by transferring a phosphatidyl group from a second CDP-diacylglycerol to PG. It requires a divalent metal cation cofactor.

## Proteins
Glycerol-3-phosphate dehydrogenase [NAD(+)], cytoplasmic (Gpd1, P13707); Glycerol-3-phosphate dehydrogenase [NAD(+)], cytoplasmic (Gpd1, Q5DTS5); 1-Acyl-sn-glycerol-3-phosphate acyltransferase epsilon (Agpat5, Q9D1E8); 1-acyl-sn-glycerol-3-phosphate acyltransferase epsilon (Agpat5, Q8CGN6); Phosphatidate cytidylyltransferase 2 (Cds2, Q99L43); Phosphatidate cytidylyltransferase 2 (Cds2, Q6NSU1); CDP-diacylglycerol--glycerol-3-phosphate 3-phosphatidyltransferase, mitochondrial (Pgs1, Q8BHF7); CDP-diacylglycerol--glycerol-3-phosphate 3-phosphatidyltransferase, mitochondrial (Pgs1, Q8R4R7); Phosphatidylglycerophosphatase and protein-tyrosine phosphatase 1 (Ptpmt1, Q66GT5); Phosphatidylglycerophosphatase and protein-tyrosine phosphatase 1 (Ptpmt1, Q9D622); Glycerol-3-phosphate acyltransferase; Cardiolipin synthase

## Genes in the diagram
Gpam, Crls1

## Metabolites
Anteisotridecanoyl-CoA; CDP-DG(a-13:0/i-21:0); CDP-DG(i-13:0/a-15:0); Coenzyme A; Cytidine monophosphate; Cytidine triphosphate; Dihydroxyacetone phosphate; Glycerol 3-phosphate; Hydrogen Ion; Isoheneicosanoyl-CoA; LysoPA(a-13:0/0:0); NAD; NADH; PA(a-13:0/i-21:0); PG(16:0/16:0); PGP(a-13:0/i-21:0); Phosphate; Pyrophosphate; Water

## Reactions among these elements
1. Dihydroxyacetone phosphate + NADH => Glycerol 3-phosphate + NAD; catalyst: Glycerol-3-phosphate dehydrogenase [NAD(+)], cytoplasmic (Gpd1)
2. Anteisotridecanoyl-CoA + Glycerol 3-phosphate => Coenzyme A + LysoPA(a-13:0/0:0); catalyst: Glycerol-3-phosphate acyltransferase
3. LysoPA(a-13:0/0:0) + Isoheneicosanoyl-CoA => PA(a-13:0/i-21:0) + Coenzyme A; catalyst: 1-Acyl-sn-glycerol-3-phosphate acyltransferase epsilon
4. Cytidine triphosphate + PA(a-13:0/i-21:0) => Pyrophosphate + CDP-DG(a-13:0/i-21:0); catalyst: Phosphatidate cytidylyltransferase 2
5. CDP-DG(a-13:0/i-21:0) + Glycerol 3-phosphate => PGP(a-13:0/i-21:0) + Cytidine monophosphate; catalyst: CDP-diacylglycerol--glycerol-3-phosphate 3-phosphatidyltransferase, mitochondrial

## References
PMID 3027100, PMID 3755721, PMID 3015943, PMID 1721057, PMID 16682971, PMID 16141072